One subsystem of bin27.mdl (vicru93/Community-scale-metabolic-modelling-in-AD), a genome-scale metabolic model of an organism or community that the file does not name: 4 reactions and 6 genes.
The model file names no subsystems; reactions are grouped by the subsystem or pathway that their identifiers have in BiGG, VMH, KEGG or MetaCyc, so a group may be only a fragment of its pathway.

1. S-(hydroxymethyl)glutathione synthase, EC 4.4.1.22
   GSH + Formaldehyde ⇌ S-(Hydroxymethyl)glutathione  (cytosol)

2. D-fructose-1,6-bisphosphate D-glyceraldehyde-3-phosphate-lyase (glycerone-phosphate-forming), EC 4.1.2.13
   Glycerone-phosphate + Glyceraldehyde3-phosphate → D-fructose-1,6-bisphosphate  (cytosol)

3. D-Fructose-1,6-bisphosphate 1-phosphohydrolase, EC 3.1.3.11
   H2O + D-fructose-1,6-bisphosphate → Phosphate + D-fructose-6-phosphate  (cytosol)
   Genes: bin27.fa_assembly.RAST.CDS.8_mRNA and bin27.fa_assembly.RAST.CDS.1372 and bin27.fa_assembly.RAST.CDS.1372_mRNA and bin27.fa_assembly.RAST.CDS.8

4. ATP:D-fructose-6-phosphate 1-phosphotransferase, EC 2.7.1.11
   ATP + D-fructose-6-phosphate → ADP + H+ + D-fructose-1,6-bisphosphate  (cytosol)
   Genes: bin27.fa_assembly.RAST.CDS.2146 and bin27.fa_assembly.RAST.CDS.2146_mRNA

Genes: bin27.fa_assembly.RAST.CDS.2146, bin27.fa_assembly.RAST.CDS.2146_mRNA, bin27.fa_assembly.RAST.CDS.8_mRNA, bin27.fa_assembly.RAST.CDS.1372, bin27.fa_assembly.RAST.CDS.1372_mRNA, bin27.fa_assembly.RAST.CDS.8

Subsystem: Methane metabolism